superpathway of pentose and pentitol degradation in an organism or community that the file does not name
Subsystem of metacyc_16_0_correct_with_REVERSE (sthiele/pyasp), a genome-scale metabolic model of an organism or community that the file does not name. It holds 19 reactions.
The model file names no subsystems; reactions are grouped by the subsystem or pathway that their identifiers have in BiGG, VMH, KEGG or MetaCyc, so a group may be only a fragment of its pathway.

reaction | equation | compartment | EC | gene rule | PMID
L-Arabitol:NAD+ 4-oxidoreductase (L-xylulose-forming) | L-arabitol: C5H12O5 + NAD+: C21H26N7O14P2 <-> L-xylulose: C5H10O5 + NADH: C21H27N7O14P2 + H+: H | CCO-CYTOSOL | - | - | -
Xylitol:NADP+ 4-oxidoreductase (L-xylulose-forming) | D-xylitol: C5H12O5 + NADP+: C21H25N7O17P3 <-> L-xylulose: C5H10O5 + NADPH: C21H26N7O17P3 + H+: H | CCO-CYTOSOL | - | - | -
L-Arabitol:NADP+ 1-oxidoreductase | L-arabitol: C5H12O5 + NADP+: C21H25N7O17P3 <-> L-arabinose: C5H10O5 + NADPH: C21H26N7O17P3 + H+: H | CCO-CYTOSOL | - | - | -
L-Arabinose:NAD+ 1-oxidoreductase | L-arabinose: C5H10O5 + NAD(P)+: -> L-arabinono-1,4-lactone: C5H8O5 + NAD(P)H: + H+: H | CCO-CYTOSOL | - | - | -
L-Arabinono-1,4-lactone lactonohydrolase | H2O: H2O + L-arabinono-1,4-lactone: C5H8O5 -> H+: H + L-arabinonate: C5H9O6 | CCO-CYTOSOL | - | - | -
L-arabinonate dehydratase | L-arabinonate: C5H9O6 -> H2O: H2O + 2-dehydro-3-deoxy-L-arabinonate: C5H7O5 | CCO-CYTOSOL | - | - | -
2,5-dioxopentanoate:NADP+ 5-oxidoreductase | 2,5-dioxopentanoate: C5H5O4 + H2O: H2O + NAD(P)+: -> 2-oxoglutarate: C5H4O5 + NAD(P)H: + 2 H+: H | CCO-CYTOSOL | - | - | -
Xylitol:NADP+ oxidoreductase | D-xylitol: C5H12O5 + NADP+: C21H25N7O17P3 <-> D-xylose: C5H10O5 + NADPH: C21H26N7O17P3 + H+: H | CCO-CYTOSOL | - | - | -
D-Xylose ketol-isomerase | D-xylose: C5H10O5 <-> D-xylulose: C5H10O5 | CCO-CYTOSOL | - | - | -
D-xylose:NADP+ 1-oxidoreductase | NADP+: C21H25N7O17P3 + alpha-D-xylopyranose: C5H10O5 <-> H+: H + NADPH: C21H26N7O17P3 + D-xylonolactone: C5H8O5 | CCO-CYTOSOL | - | - | -
D-xylonolactonase | D-xylonolactone: C5H8O5 + H2O: H2O -> D-xylonate: C5H9O6 + H+: H | CCO-CYTOSOL | - | - | -
D-xylono-1,4-lactone lactonohydrolase | H2O: H2O + D-xylono-1,4-lactone: C5H8O5 <-> H+: H + D-xylonate: C5H9O6 | CCO-CYTOSOL | - | - | -
D-xylo-aldonate dehydratase | D-xylonate: C5H9O6 -> H2O: H2O + 2-dehydro-3-deoxy-D-arabinonate: C5H7O5 | CCO-CYTOSOL | - | - | -
D-Arabinono-1,4-lactone lactonohydrolase | H2O: H2O + D-arabinono-1,4-lactone: C5H8O5 -> H+: H + D-arabinonate: C5H9O6 | CCO-CYTOSOL | - | - | -
D-Arabinonate hydro-lyase | D-arabinonate: C5H9O6 -> H2O: H2O + 2-dehydro-3-deoxy-D-arabinonate: C5H7O5 | CCO-CYTOSOL | - | - | -
2-dehydro-3-deoxy-D-arabinonate hydro-lyase (2,5-dioxopentanoate-forming) | 2-dehydro-3-deoxy-D-arabinonate: C5H7O5 -> 2,5-dioxopentanoate: C5H5O4 + H2O: H2O | CCO-CYTOSOL | - | - | -
Glycolate:NAD+ oxidoreductase | glycolate: C2H3O3 + NAD+: C21H26N7O14P2 <-> H+: H + NADH: C21H27N7O14P2 + glyoxylate: C2HO3 | CCO-CYTOSOL | - | - | -
Ribitol:NAD+ 2-oxidoreductase | D-ribitol: C5H12O5 + NAD+: C21H26N7O14P2 -> D-ribulose: C5H10O5 + NADH: C21H27N7O14P2 + H+: H | CCO-CYTOSOL | - | - | -
RXN-8776 | D-arabinose: C5H10O5 + NADP+: C21H25N7O17P3 -> D-arabinono-1,4-lactone: C5H8O5 + NADPH: C21H26N7O17P3 + H+: H | CCO-CYTOSOL | - | - | -